# De Novo Triacylglycerol Biosynthesis TG(a-21:0/i-16:0/i-17:0) (SMP0110632, PW111675)

Organism: Bos taurus
Category: Metabolic

## Description
A triglyceride (TG, triacylglycerol, TAG, or triacylglyceride) is an ester derived from glycerol and three fatty acids. Triglycerides are the main constituents of body fat in humans and other animals, as well as vegetable fat. They are also present in the blood to enable the bidirectional transference of adipose fat and blood glucose from the liver, and are a major component of human skin oils (Wikipedia). De novo biosynthesis of triglycerides is also known as the phosphatidic acid pathway, and it is mainly associated with the liver and adipose tissue. All membrane-localized enzymes are coloured dark green in the image. First, dihydroxyacetone phosphate (or glycerone phosphate) from glycolysis is used by the cytosolic enzyme glycerol-3-phosphate dehydrogenase [NAD(+)] to synthesize sn-glycerol 3-phosphate. Second, the mitochondrial outer membrane enzyme glycerol-3-phosphate acyltransferase esterifies an acyl-group to the sn-1 position of sn-glycerol 3-phosphate to form 1-acyl-sn-glycerol 3-phosphate (lysophosphatidic acid or LPA). The next three steps are localized to the endoplasmic reticulum membrane. The enzyme 1-acyl-sn-glycerol-3-phosphate acyltransferase converts LPA into phosphatidic acid (1,2-diacyl-sn-glycerol 3-phosphate) by esterifying an acyl-group to the sn-2 position of the glycerol backbone. Next, magnesium-dependent phosphatidate phosphatase catalyzes the conversion of phosphatidic acid into diacylglycerol. Last, the enzyme diacylglycerol O-acyltransferase synthesizes triacylglycerol from diacylglycerol and a fatty acyl-CoA.

## Steps
1. NADH + Dihydroxyacetone phosphate + Hydrogen Ion => NAD + Glycerol 3-phosphate; enzyme: Glycerol-3-phosphate dehydrogenase [NAD(+)], cytoplasmic (GPD1)
2. Anteisoheneicosanoyl-CoA + Glycerol 3-phosphate => Coenzyme A + LPA(a-21:0/0:0); enzyme: Dihydroxyacetone phosphate acyltransferase (GNPAT)
3. Transport: LPA(a-21:0/0:0) [Mitochondrial Outer Membrane] => LPA(a-21:0/0:0) [Endoplasmic Reticulum Membrane]
4. Isohexadecanoyl-CoA + LPA(a-21:0/0:0) => Coenzyme A + PA(a-21:0/i-16:0); enzyme: 1-acyl-sn-glycerol-3-phosphate acyltransferase alpha (AGPAT1)
5. Water + PA(a-21:0/i-16:0) => DG(a-21:0/i-16:0/0:0) + Phosphate; enzyme: Lipin 1 (LPIN1)
6. Isoheptadecanoyl-CoA + DG(a-21:0/i-16:0/0:0) => Coenzyme A + TG(a-21:0/i-16:0/i-17:0); enzyme: Diacylglycerol O-acyltransferase 1 (DGAT1)

## Linked pathways
Glycolysis via Dihydroxyacetone phosphate

## Proteins
Glycerol-3-phosphate dehydrogenase [NAD(+)], cytoplasmic (GPD1, Q5EA88); Dihydroxyacetone phosphate acyltransferase (GNPAT, A4IF87); Lipin 1 (LPIN1, E1BPE8); Diacylglycerol O-acyltransferase 1 (DGAT1, Q8MK44); 1-acyl-sn-glycerol-3-phosphate acyltransferase alpha (AGPAT1, Q95JH2)

## Metabolites
Anteisoheneicosanoyl-CoA; Coenzyme A; DG(a-21:0/i-16:0/0:0); Dihydroxyacetone phosphate; Glycerol 3-phosphate; Hydrogen Ion; Isoheptadecanoyl-CoA; Isohexadecanoyl-CoA; LPA(a-21:0/0:0); NAD; NADH; PA(a-21:0/i-16:0); Phosphate; TG(a-21:0/i-16:0/i-17:0); Water